One subsystem of Path2Models BMID000000142054, a genome-scale metabolic model of Lactobacillus casei (strain LC2W): 1 reaction and 2 genes.
The model assigns no subsystems; reactions are grouped by the KEGG pathway of their KEGG reaction, so a group may be only a fragment of its pathway. Arrows are two-way because the pipeline did not curate directions.

1. L-tyrosine:2-oxoglutarate aminotransferase, EC 2.6.1.1, 2.6.1.5, 2.6.1.57, 2.6.1.9
   2-oxoglutarate + L-tyrosine zwitterion <-> 3-(4-hydroxyphenyl)pyruvate + L-glutamate  (intracellular)
   Genes: LC2W_1596 or LC2W_1606

Genes: LC2W_1596, LC2W_1606

Subsystem: Novobiocin biosynthesis